agita_genomic (mishakula-group/Dechloromonas_agitata_GSM): erythritol biosynthesis II
Organism: an organism or community that the file does not name
4 reactions and 1 gene.

1. Ethanol:NADP+ oxidoreductase, EC 1.1.1.2
   NADP-c0 + Ethanol-c0 → H+-c0 + NADPH-c0 + Acetaldehyde-c0  (cytosol)
   Genes: NZ_KI912532_1_2258826_2259962 Closed in the default model.

2. Glycerol:NADP+ oxidoreductase, EC 1.1.1.2
   NADP-c0 + Glycerol-c0 ⇌ H+-c0 + NADPH-c0 + D-Glyceraldehyde-c0  (cytosol)
   Genes: NZ_KI912532_1_2258826_2259962

3. indole-3-ethanol:NADP+ oxidoreductase, EC 1.1.1.2
   NADP-c0 + Tryptophol-c0 ⇌ H+-c0 + NADPH-c0 + Indoleacetaldehyde-c0  (cytosol)
   Genes: NZ_KI912532_1_2258826_2259962

4. 6-Hydroxyhexanoate:NADP+ oxidoreductase, EC 1.1.1.2
   NADP-c0 + 6-Hydroxyhexanoate ⇌ H+-c0 + NADPH-c0 + 6-Oxohexanoate  (cytosol)
   Genes: NZ_KI912532_1_2258826_2259962